Metabolic pathways - Variovorax paradoxus EPS (part 9 of 9)
KEGG pathway vpe01100
Organism: Variovorax paradoxus EPS (Prokaryotes > Bacteria > Betaproteobacteria > Variovorax)
Genes are placed on KEGG's reference pathway by orthology. The organism may not use every step.

[Further reactions]
D-Xylose <=> D-Xylonolactone. D-Xylose + NAD+ <=> D-Xylonolactone + NADH + H+ (R01429, EC 1.1.1.175). Catalysed by D-xylose 1-dehydrogenase: Varpa_1110, Varpa_5792.
D-Xylonolactone <=> D-Xylonate. D-Xylonolactone + H2O <=> D-Xylonate (R02427, EC 3.1.1.110). Catalysed by xylono-1,5-lactonase: Varpa_1109.
D-Xylonate <=> 2-Dehydro-3-deoxy-D-xylonate. D-Xylonate <=> 2-Dehydro-3-deoxy-D-xylonate + H2O (R02429, EC 4.2.1.82). Catalysed by xylonate dehydratase: Varpa_5381.
Cob(I)alamin <=> Cobamide coenzyme. ATP + Cob(I)alamin <=> Triphosphate + Cobamide coenzyme (R01492, EC 2.5.1.17). Catalysed by cob(I)alamin adenosyltransferase: Varpa_0059; cob(I)alamin adenosyltransferase: Varpa_3373.
Deoxycytidine <=> dCMP. dCMP + H2O <=> Deoxycytidine + Orthophosphate (R01664, EC 3.1.3.5). Catalysed by 5'-nucleotidase: Varpa_0944, Varpa_1152, Varpa_4335; 5'/3'-nucleotidase: Varpa_2048.
Pyridoxal <=> Pyridoxine. Pyridoxine + NADP+ <=> Pyridoxal + NADPH + H+ (R01708, EC 1.1.1.65). Catalysed by pyridoxine 4-dehydrogenase: Varpa_2800.
Pyridoxal <=> Pyridoxamine. Pyridoxamine + H2O + Oxygen <=> Pyridoxal + Ammonia + Hydrogen peroxide (R01710, EC 1.4.3.5). Catalysed by pyridoxamine 5'-phosphate oxidase: Varpa_4289.
Pyridoxal <=> Pyridoxine. Pyridoxine + Oxygen <=> Pyridoxal + Hydrogen peroxide (R01711, EC 1.4.3.5). Catalysed by pyridoxamine 5'-phosphate oxidase: Varpa_4289.
(R)-S-Lactoylglutathione <=> (R)-Lactate. (R)-S-Lactoylglutathione + H2O <=> Glutathione + (R)-Lactate (R01736, EC 3.1.2.6). Catalysed by hydroxyacylglutathione hydrolase: Varpa_2514.
2-Keto-D-gluconic acid <=> D-Gluconic acid. D-Gluconic acid + NADP+ <=> 2-Keto-D-gluconic acid + NADPH + H+ (R01739, EC 1.1.1.215). Catalysed by glyoxylate/hydroxypyruvate/2-ketogluconate reductase: Varpa_1947.
O-Acetyl-L-homoserine <=> L-Homoserine. Acetyl-CoA + L-Homoserine <=> CoA + O-Acetyl-L-homoserine (R01776, EC 2.3.1.31). Catalysed by homoserine O-acetyltransferase/O-succinyltransferase: Varpa_6009.
O-Acetyl-L-homoserine <=> L-Homocysteine. O-Acetyl-L-homoserine + Thiosulfate + Thioredoxin + H+ <=> L-Homocysteine + Sulfite + Thioredoxin disulfide + Acetate (R02026). Catalysed by O-acetylhomoserine (thiol)-lyase: Varpa_1826, Varpa_2675.
Imidazole-4-acetaldehyde <=> Imidazole-4-acetate. Imidazole-4-acetaldehyde + NAD+ + H2O <=> Imidazole-4-acetate + NADH + H+ (R04065, EC 1.2.1.3). Catalysed by aldehyde dehydrogenase (NAD+): Varpa_0617, Varpa_1084, Varpa_2524, Varpa_4339.
Arachidonate <=> Phosphatidylcholine. Phosphatidylcholine + H2O <=> 1-Acyl-sn-glycero-3-phosphocholine + Arachidonate (R01317, EC 3.1.1.4). Catalysed by phospholipase A1/A2: Varpa_0738.
Nicotinamide-beta-riboside <=> Nicotinamide D-ribonucleotide. Nicotinamide D-ribonucleotide + H2O <=> Nicotinamide-beta-riboside + Orthophosphate (R02323, EC 3.1.3.5). Catalysed by 5'-nucleotidase: Varpa_0944, Varpa_1152, Varpa_4335; 5'/3'-nucleotidase: Varpa_2048.
Nicotinamide D-ribonucleotide <=> NAD+. ATP + Nicotinamide D-ribonucleotide <=> Diphosphate + NAD+ (R00137, EC 2.7.7.1, 2.7.7.18). Catalysed by nicotinate-nucleotide adenylyltransferase: Varpa_2710; bifunctional NMN adenylyltransferase/nudix hydrolase: Varpa_5680.
Nicotinamide D-ribonucleotide <=> Nicotinamide. Nicotinamide D-ribonucleotide + Diphosphate <=> Nicotinamide + 5-Phospho-alpha-D-ribose 1-diphosphate (R01271, EC 2.4.2.12). Catalysed by nicotinamide phosphoribosyltransferase: Varpa_5681.
Nicotinamide D-ribonucleotide <=> Nicotinate D-ribonucleotide. Nicotinamide D-ribonucleotide + H2O <=> Nicotinate D-ribonucleotide + Ammonia (R02322, EC 3.5.1.42). Catalysed by nicotinamide-nucleotide amidase: Varpa_0516, Varpa_3072, Varpa_3858.
2-Dehydro-3-deoxy-L-rhamnonate <=> 2,4-Diketo-3-deoxy-L-fuconate. 2-Dehydro-3-deoxy-L-rhamnonate + NAD+ <=> 2,4-Diketo-3-deoxy-L-fuconate + NADH + H+ (R11339, EC 1.1.1.401). Catalysed by 2-dehydro-3-deoxy-L-rhamnonate dehydrogenase (NAD+): Varpa_0812, Varpa_4230.
Deoxyuridine <=> dUMP. dUMP + H2O <=> Deoxyuridine + Orthophosphate (R02102, EC 3.1.3.5). Catalysed by 5'-nucleotidase: Varpa_0944, Varpa_1152, Varpa_4335; 5'/3'-nucleotidase: Varpa_2048.
(R)-Lactaldehyde <=> Methylglyoxal. (R)-Lactaldehyde + NAD+ <=> Methylglyoxal + NADH + H+ (R02527, EC 1.1.1.79). Catalysed by glyoxylate/hydroxypyruvate reductase: Varpa_0606, Varpa_5352.
(R)-S-Lactoylglutathione <=> Methylglyoxal. (R)-S-Lactoylglutathione <=> Glutathione + Methylglyoxal (R02530, EC 4.4.1.5). Catalysed by lactoylglutathione lyase: Varpa_1870, Varpa_3758, Varpa_4279.
2-Keto-D-gluconic acid <=> 6-Phospho-2-dehydro-D-gluconate. ATP + 2-Keto-D-gluconic acid <=> ADP + 6-Phospho-2-dehydro-D-gluconate (R02658, EC 2.7.1.13). Catalysed by dehydrogluconokinase: Varpa_2200.
6-Phospho-2-dehydro-D-gluconate <=> 6-Phospho-D-gluconate. 6-Phospho-D-gluconate + NAD+ <=> 6-Phospho-2-dehydro-D-gluconate + NADH + H+ (R02032, EC 1.1.1.43). Catalysed by phosphogluconate 2-dehydrogenase: Varpa_2201.
6-Phospho-2-dehydro-D-gluconate <=> 6-Phospho-D-gluconate. 6-Phospho-D-gluconate + NADP+ <=> 6-Phospho-2-dehydro-D-gluconate + NADPH + H+ (R02034, EC 1.1.1.43). Catalysed by phosphogluconate 2-dehydrogenase: Varpa_2201.
beta-D-Fructose 6-phosphate <=> alpha-D-Glucose 6-phosphate. alpha-D-Glucose 6-phosphate <=> beta-D-Fructose 6-phosphate (R02740, EC 5.3.1.9). Catalysed by glucose-6-phosphate isomerase: Varpa_1187.
2-Deoxy-D-ribose 5-phosphate <=> D-Glyceraldehyde 3-phosphate. 2-Deoxy-D-ribose 5-phosphate <=> D-Glyceraldehyde 3-phosphate + Acetaldehyde (R01066, EC 4.1.2.4). Catalysed by deoxyribose-phosphate aldolase: Varpa_1085.
2-Deoxy-D-ribose 5-phosphate <=> Deoxyribose. 2-Deoxy-D-ribose 5-phosphate + ADP <=> Deoxyribose + ATP (R02750, EC 2.7.1.15). Catalysed by ribokinase: Varpa_1082, Varpa_2647, Varpa_5245.
3-Oxoacyl-[acyl-carrier protein] <=> (3R)-3-Hydroxyacyl-[acyl-carrier protein]. (3R)-3-Hydroxyacyl-[acyl-carrier protein] + NADP+ <=> 3-Oxoacyl-[acyl-carrier protein] + NADPH + H+ (R02767, EC 1.1.1.100). Catalysed by 3-oxoacyl-[acyl-carrier protein] reductase: Varpa_1351, Varpa_1532, Varpa_1655, Varpa_1805, Varpa_1891, Varpa_2256, Varpa_2639, Varpa_2640, Varpa_3230, Varpa_3776, Varpa_5743.
(3R)-3-Hydroxyacyl-[acyl-carrier protein] <=> trans-2,3-Dehydroacyl-[acyl-carrier protein]. (3R)-3-Hydroxyacyl-[acyl-carrier protein] <=> trans-2,3-Dehydroacyl-[acyl-carrier protein] + H2O (R10208, EC 4.2.1.59). Catalysed by 3-hydroxyacyl-[acyl-carrier-protein] dehydratase: Varpa_3316.
UDP-N-acetylmuramoyl-L-alanine <=> UDP-N-acetylmuramoyl-L-alanyl-D-glutamate. ATP + UDP-N-acetylmuramoyl-L-alanine + D-Glutamate <=> ADP + Orthophosphate + UDP-N-acetylmuramoyl-L-alanyl-D-glutamate (R02783, EC 6.3.2.9). Catalysed by UDP-N-acetylmuramoylalanine--D-glutamate ligase: Varpa_0977.
UDP-N-acetylmuramoyl-L-alanyl-gamma-D-glutamyl-L-lysine <=> UDPMurNAc(oyl-L-Ala-D-gamma-Glu-L-Lys-D-Ala-D-Ala). ATP + UDP-N-acetylmuramoyl-L-alanyl-gamma-D-glutamyl-L-lysine + D-Alanyl-D-alanine <=> ADP + Orthophosphate + UDPMurNAc(oyl-L-Ala-D-gamma-Glu-L-Lys-D-Ala-D-Ala) (R04573, EC 6.3.2.10). Catalysed by UDP-N-acetylmuramoyl-tripeptide--D-alanyl-D-alanine ligase: Varpa_0975.
UDPMurNAc(oyl-L-Ala-D-gamma-Glu-L-Lys-D-Ala-D-Ala) <=> MurAc(oyl-L-Ala-D-gamma-Glu-L-Lys-D-Ala-D-Ala)-diphospho-undecaprenol. UDPMurNAc(oyl-L-Ala-D-gamma-Glu-L-Lys-D-Ala-D-Ala) + di-trans,poly-cis-Undecaprenyl phosphate <=> UMP + MurAc(oyl-L-Ala-D-gamma-Glu-L-Lys-D-Ala-D-Ala)-diphospho-undecaprenol (R05629, EC 2.7.8.13). Catalysed by phospho-N-acetylmuramoyl-pentapeptide-transferase: Varpa_0976.
MurAc(oyl-L-Ala-D-gamma-Glu-L-Lys-D-Ala-D-Ala)-diphospho-undecaprenol <=> Undecaprenyl-diphospho-N-acetylmuramoyl-(N-acetylglucosamine)-L-alanyl-gamma-D-glutamyl-L-lysyl-D-alanyl-D-alanine. MurAc(oyl-L-Ala-D-gamma-Glu-L-Lys-D-Ala-D-Ala)-diphospho-undecaprenol + UDP-N-acetyl-alpha-D-glucosamine <=> Undecaprenyl-diphospho-N-acetylmuramoyl-(N-acetylglucosamine)-L-alanyl-gamma-D-glutamyl-L-lysyl-D-alanyl-D-alanine + UDP (R05662, EC 2.4.1.227). Catalysed by UDP-N-acetylglucosamine--N-acetylmuramyl-(pentapeptide) pyrophosphoryl-undecaprenol N-acetylglucosamine transferase: Varpa_0979.
XTP <=> Xanthosine 5'-phosphate. XTP + H2O <=> Xanthosine 5'-phosphate + Diphosphate (R02720, EC 3.6.1.66). Catalysed by XTP/dITP diphosphohydrolase: Varpa_4956.
D-Sorbitol <=> L-Sorbose. D-Sorbitol + FAD <=> FADH2 + L-Sorbose (R02925, EC 1.1.99.21). Catalysed by D-sorbitol/glycerol dehydrogenase (acceptor) large subunit: Varpa_1196.
Pantetheine <=> Pantetheine 4'-phosphate. ATP + Pantetheine <=> ADP + Pantetheine 4'-phosphate (R02971, EC 2.7.1.33). Catalysed by type III pantothenate kinase: Varpa_5627.
Vinylacetyl-CoA <=> Crotonoyl-CoA (R03031, EC 5.3.3.3). Catalysed by 4-hydroxybutyryl-CoA dehydratase / vinylacetyl-CoA-Delta-isomerase: Varpa_3723.
UDP-N-acetylmuramoyl-L-alanine <=> UDP-N-acetylmuramate. ATP + UDP-N-acetylmuramate + L-Alanine <=> ADP + Orthophosphate + UDP-N-acetylmuramoyl-L-alanine (R03193, EC 6.3.2.8). Catalysed by UDP-N-acetylmuramate--alanine ligase: Varpa_0980.
4-Trimethylammoniobutanal <=> 4-Trimethylammoniobutanoate. 4-Trimethylammoniobutanal + NAD+ + H2O <=> 4-Trimethylammoniobutanoate + NADH + H+ (R03283, EC 1.2.1.3). Catalysed by aldehyde dehydrogenase (NAD+): Varpa_0617, Varpa_1084, Varpa_2524, Varpa_4339.
2-Carboxy-2,5-dihydro-5-oxofuran-2-acetate <=> 3-Carboxy-cis,cis-muconate (R03307, EC 5.5.1.2). Catalysed by 3-carboxy-cis,cis-muconate cycloisomerase: Varpa_2295.
3-Carboxy-cis,cis-muconate <=> 3,4-Dihydroxybenzoate. 3,4-Dihydroxybenzoate + Oxygen <=> 3-Carboxy-cis,cis-muconate (R01631, EC 1.13.11.3). Catalysed by protocatechuate 3,4-dioxygenase, alpha subunit: Varpa_5172; protocatechuate 3,4-dioxygenase, beta subunit: Varpa_5171.
(R)-3-(4-Hydroxyphenyl)lactate <=> 3-(4-Hydroxyphenyl)pyruvate. (R)-3-(4-Hydroxyphenyl)lactate + NAD+ <=> 3-(4-Hydroxyphenyl)pyruvate + NADH + H+ (R03337, EC 1.1.1.237). Catalysed by hydroxycarboxylate dehydrogenase B: Varpa_0800.
(R)-3-(4-Hydroxyphenyl)lactate <=> 3-(4-Hydroxyphenyl)pyruvate. (R)-3-(4-Hydroxyphenyl)lactate + NADP+ <=> 3-(4-Hydroxyphenyl)pyruvate + NADPH + H+ (R03339, EC 1.1.1.237). Catalysed by hydroxycarboxylate dehydrogenase B: Varpa_0800.
L-Hydroxylysine <=> 5-Phosphooxy-L-lysine. GTP + L-Hydroxylysine <=> GDP + 5-Phosphooxy-L-lysine (R03378, EC 2.7.1.81). Catalysed by hydroxylysine kinase: Varpa_0623.
2-Carboxy-2,5-dihydro-5-oxofuran-2-acetate <=> 2-Oxo-2,3-dihydrofuran-5-acetate. 2-Carboxy-2,5-dihydro-5-oxofuran-2-acetate <=> 2-Oxo-2,3-dihydrofuran-5-acetate + CO2 (R03470, EC 4.1.1.44). Catalysed by 4-carboxymuconolactone decarboxylase: Varpa_0863, Varpa_2296, Varpa_4092, Varpa_4254.
3'-AMP <=> Adenosine. 3'-AMP + H2O <=> Adenosine + Orthophosphate (R01562, EC 3.1.3.6). Catalysed by 5'/3'-nucleotidase: Varpa_2048.
3'-UMP <=> Uridine. 3'-UMP + H2O <=> Uridine + Orthophosphate (R01877, EC 3.1.3.6). Catalysed by 5'/3'-nucleotidase: Varpa_2048.
Cyanate <=> Carbamate. Cyanate + H+ + HCO3- <=> CO2 + Carbamate (R03546, EC 4.2.1.104). Catalysed by cyanate lyase: Varpa_1447.
Carbamate <=> Carbamoyl phosphate. ATP + Carbamate <=> ADP + Carbamoyl phosphate (R01395, EC 6.3.5.5). Catalysed by carbamoyl-phosphate synthase large subunit: Varpa_3310; carbamoyl-phosphate synthase small subunit: Varpa_3311.
L-Selenocysteine <=> L-Alanine + Hydrogen selenide. L-Selenocysteine + Reduced acceptor <=> Hydrogen selenide + L-Alanine + Acceptor (R03599, EC 4.4.1.16). Catalysed by cysteine desulfurase / selenocysteine lyase: Varpa_1311, Varpa_2685.
Hydrogen selenide <=> Selenophosphoric acid. ATP + Hydrogen selenide + H2O <=> AMP + Selenophosphoric acid + Orthophosphate (R03595, EC 2.7.9.3). Catalysed by selenide, water dikinase: Varpa_4726.
Linoleate <=> Phosphatidylcholine. Phosphatidylcholine + H2O <=> 1-Acyl-sn-glycero-3-phosphocholine + Linoleate (R07064, EC 3.1.1.4). Catalysed by phospholipase A1/A2: Varpa_0738.
Glutaminyl-tRNA <=> L-Glutamine. ATP + L-Glutamine + tRNA(Gln) <=> AMP + Diphosphate + Glutaminyl-tRNA (R03652, EC 6.1.1.18). Catalysed by glutaminyl-tRNA synthetase: Varpa_4160.
2-Dehydro-3-deoxy-L-fuconate <=> L-Fuconate. L-Fuconate <=> 2-Dehydro-3-deoxy-L-fuconate + H2O (R03688, EC 4.2.1.68). Catalysed by L-fuconate dehydratase: Varpa_1437.
Phylloquinone <=> Phylloquinol. Phylloquinone + NADH + H+ <=> Phylloquinol + NAD+ (R03816, EC 1.6.5.2). Catalysed by NAD(P)H dehydrogenase (quinone): Varpa_3021, Varpa_3819, Varpa_5412, Varpa_5856; NAD(P)H dehydrogenase (quinone): Varpa_3544.
Glutaminyl-tRNA <=> L-Glutamyl-tRNA(Gln). Glutaminyl-tRNA + L-Glutamate + Orthophosphate + ADP <=> L-Glutamyl-tRNA(Gln) + L-Glutamine + ATP + H2O (R03905, EC 6.3.5.7). Catalysed by aspartyl-tRNA(Asn)/glutamyl-tRNA(Gln) amidotransferase subunit A: Varpa_0291, Varpa_1469, Varpa_2636, Varpa_3328, Varpa_3472, Varpa_4340, Varpa_5009; aspartyl-tRNA(Asn)/glutamyl-tRNA(Gln) amidotransferase subunit B: Varpa_0290; aspartyl-tRNA(Asn)/glutamyl-tRNA(Gln) amidotransferase subunit C: Varpa_0292.
3'-CMP <=> Cytidine. 3'-CMP + H2O <=> Cytidine + Orthophosphate (R02370, EC 3.1.3.6). Catalysed by 5'/3'-nucleotidase: Varpa_2048.
Chloranil <=> Tetrachlorohydroquinone. Tetrachlorohydroquinone + NAD+ <=> Chloranil + NADH + H+ (R11585, EC 1.1.1.404). Catalysed by tetrachlorobenzoquinone reductase: Varpa_3582.
3-Hydroxyisovaleryl-CoA <=> 3-Methylcrotonyl-CoA. 3-Hydroxyisovaleryl-CoA <=> 3-Methylcrotonyl-CoA + H2O (R04137, EC 4.2.1.17). Catalysed by enoyl-CoA hydratase: Varpa_5252.
2-Aminoethylphosphonate <=> Phosphonoacetaldehyde. 2-Aminoethylphosphonate + Pyruvate <=> Phosphonoacetaldehyde + L-Alanine (R04152, EC 2.6.1.37). Catalysed by 2-aminoethylphosphonate-pyruvate transaminase: Varpa_1732.
(2S,3S)-3-Hydroxy-2-methylbutanoyl-CoA <=> 2-Methylbut-2-enoyl-CoA. (2S,3S)-3-Hydroxy-2-methylbutanoyl-CoA <=> 2-Methylbut-2-enoyl-CoA + H2O (R04204, EC 4.2.1.17). Catalysed by enoyl-CoA hydratase: Varpa_5252.
2-Methylbut-2-enoyl-CoA <=> (S)-2-Methylbutanoyl-CoA. (S)-2-Methylbutanoyl-CoA + Acceptor <=> 2-Methylbut-2-enoyl-CoA + Reduced acceptor (R03172, EC 1.3.8.1, 1.3.8.7). Catalysed by butyryl-CoA dehydrogenase: Varpa_5371; acyl-CoA dehydrogenase: Varpa_0339, Varpa_1409, Varpa_3299, Varpa_4924, Varpa_5347, Varpa_5751.
O-1-Alk-1-enyl-2-acyl-sn-glycero-3-phosphoethanolamine <=> 1-Alkenyl-2-acylglycerol. O-1-Alk-1-enyl-2-acyl-sn-glycero-3-phosphoethanolamine + H2O <=> 1-Alkenyl-2-acylglycerol + Ethanolamine phosphate (R07381, EC 3.1.4.3). Catalysed by phospholipase C: Varpa_1146, Varpa_1148, Varpa_1149, Varpa_3499.
4-Carboxy-4-hydroxy-2-oxoadipate <=> (1E)-4-Oxobut-1-ene-1,2,4-tricarboxylate. 4-Carboxy-4-hydroxy-2-oxoadipate <=> (1E)-4-Oxobut-1-ene-1,2,4-tricarboxylate + H2O (R04478, EC 4.2.1.83). Catalysed by 4-oxalmesaconate hydratase: Varpa_2580.
3-(3-Hydroxyphenyl)propanoic acid <=> 3-(2,3-Dihydroxyphenyl)propanoate. 3-(3-Hydroxyphenyl)propanoic acid + Oxygen + NADH + H+ <=> 3-(2,3-Dihydroxyphenyl)propanoate + H2O + NAD+ (R06786, EC 1.14.13.127). Catalysed by 3-(3-hydroxy-phenyl)propionate hydroxylase: Varpa_0301, Varpa_5439, Varpa_5826.
Phenylpropanoate <=> cis-3-(Carboxy-ethyl)-3,5-cyclo-hexadiene-1,2-diol. Phenylpropanoate + Oxygen + NADH + H+ <=> cis-3-(Carboxy-ethyl)-3,5-cyclo-hexadiene-1,2-diol + NAD+ (R06782, EC 1.14.12.19). Catalysed by 3-phenylpropionate/trans-cinnamate dioxygenase ferredoxin reductase component: Varpa_4697.
5-Hydroxyindoleacetaldehyde <=> 5-Hydroxyindoleacetate. 5-Hydroxyindoleacetaldehyde + NAD+ + H2O <=> 5-Hydroxyindoleacetate + H+ + NADH (R04903, EC 1.2.1.3). Catalysed by aldehyde dehydrogenase (NAD+): Varpa_0617, Varpa_1084, Varpa_2524, Varpa_4339.
L-Selenocystathionine <=> Selenohomocysteine. L-Selenocystathionine + H2O <=> Selenohomocysteine + Ammonia + Pyruvate (R04941, EC 4.4.1.13). Catalysed by cysteine-S-conjugate beta-lyase: Varpa_3687, Varpa_4611.
Selenohomocysteine <=> L-Selenomethionine. Selenohomocysteine + 5-Methyltetrahydropteroyltri-L-glutamate <=> L-Selenomethionine + Tetrahydropteroyltri-L-glutamate (R09365, EC 2.1.1.13, 2.1.1.14). Catalysed by 5-methyltetrahydrofolate--homocysteine methyltransferase: Varpa_0194, Varpa_0200; 5-methyltetrahydropteroyltriglutamate--homocysteine methyltransferase: Varpa_2397.
L-Selenomethionine <=> Selenomethionyl-tRNA(Met). ATP + L-Selenomethionine + tRNA(Met) <=> AMP + Diphosphate + Selenomethionyl-tRNA(Met) (R04773, EC 6.1.1.10). Catalysed by methionyl-tRNA synthetase: Varpa_4753.
Guanosine 3'-phosphate <=> Guanosine. Guanosine 3'-phosphate + H2O <=> Guanosine + Orthophosphate (R02148, EC 3.1.3.6). Catalysed by 5'/3'-nucleotidase: Varpa_2048.
trans-3-Chloroacrylic acid <=> trans-3-Chloroallyl aldehyde. trans-3-Chloroallyl aldehyde + H2O <=> trans-3-Chloroacrylic acid + 2 H+ (R05237, EC 1.2.1.3). Catalysed by aldehyde dehydrogenase (NAD+): Varpa_0617, Varpa_1084, Varpa_2524, Varpa_4339.
trans-3-Chloroallyl aldehyde <=> trans-3-Chloro-2-propene-1-ol. trans-3-Chloro-2-propene-1-ol + NAD+ <=> trans-3-Chloroallyl aldehyde + NADH + H+ (R05233, EC 1.1.1.1). Catalysed by S-(hydroxymethyl)glutathione dehydrogenase / alcohol dehydrogenase: Varpa_1874.
trans-3-Chloro-2-propene-1-ol <=> trans-1,3-Dichloropropene. trans-1,3-Dichloropropene + H2O <=> trans-3-Chloro-2-propene-1-ol + Hydrochloric acid (R05367, EC 3.8.1.5). Catalysed by haloalkane dehalogenase: Varpa_2946.
cis-3-Chloroacrylic acid <=> cis-3-Chloroallyl aldehyde. cis-3-Chloroallyl aldehyde + H2O <=> cis-3-Chloroacrylic acid + 2 H+ (R05238, EC 1.2.1.3). Catalysed by aldehyde dehydrogenase (NAD+): Varpa_0617, Varpa_1084, Varpa_2524, Varpa_4339.
cis-3-Chloroallyl aldehyde <=> cis-3-Chloro-2-propene-1-ol. cis-3-Chloro-2-propene-1-ol + NAD+ <=> cis-3-Chloroallyl aldehyde + NADH + H+ (R05234, EC 1.1.1.1). Catalysed by S-(hydroxymethyl)glutathione dehydrogenase / alcohol dehydrogenase: Varpa_1874.
cis-3-Chloro-2-propene-1-ol <=> cis-1,3-Dichloropropene. cis-1,3-Dichloropropene + H2O <=> cis-3-Chloro-2-propene-1-ol + Hydrochloric acid (R05368, EC 3.8.1.5). Catalysed by haloalkane dehalogenase: Varpa_2946.
Chloroacetic acid <=> Chloroacetaldehyde. Chloroacetaldehyde + NAD+ + H2O <=> Chloroacetic acid + NADH + H+ (R05286, EC 1.2.1.3). Catalysed by aldehyde dehydrogenase (NAD+): Varpa_0617, Varpa_1084, Varpa_2524, Varpa_4339.
2-Chloroethanol <=> 1,2-Dichloroethane. 1,2-Dichloroethane + H2O <=> 2-Chloroethanol + Hydrochloric acid (R05284, EC 3.8.1.5). Catalysed by haloalkane dehalogenase: Varpa_2946.
Chloroacetic acid <=> Glycolate. Chloroacetic acid + H2O <=> Glycolate + Hydrochloric acid (R05287, EC 3.8.1.2, 3.8.1.3). Catalysed by 2-haloacid dehalogenase: Varpa_0608, Varpa_0622, Varpa_2205, Varpa_4281; haloacetate dehalogenase: Varpa_1962.
2-Chloromaleylacetate <=> 2-Maleylacetate. 2-Chloromaleylacetate + NADH <=> 2-Maleylacetate + NAD+ + Cl- (R05355, EC 1.3.1.32). Catalysed by maleylacetate reductase: Varpa_5097.
Fluorene <=> Fluoren-9-ol. Fluorene + Oxygen + NADH + H+ <=> Fluoren-9-ol + NAD+ + H2O (R05422, EC 1.14.12.12, 1.14.12.-). Catalysed by naphthalene 1,2-dioxygenase ferredoxin component: Varpa_2937; naphthalene 1,2-dioxygenase ferredoxin reductase component: Varpa_2932.
cis-2-Chloro-4-carboxymethylenebut-2-en-1,4-olide <=> 2-Chloromaleylacetate. cis-2-Chloro-4-carboxymethylenebut-2-en-1,4-olide + H2O <=> 2-Chloromaleylacetate (R05511, EC 3.1.1.45). Catalysed by carboxymethylenebutenolidase: Varpa_1695, Varpa_2588, Varpa_4901, Varpa_5610.
Biuret <=> Urea-1-carboxylate. Biuret + H2O <=> Urea-1-carboxylate + Ammonia (R05563, EC 3.5.1.84). Catalysed by biuret amidohydrolase: Varpa_0280, Varpa_0282.
D-Arabitol <=> D-Xylulose. D-Arabitol + NAD+ <=> D-Xylulose + NADH + H+ (R05604, EC 1.1.1.11). Catalysed by D-arabinitol 4-dehydrogenase: Varpa_1195.
D-Galactarate <=> 5-Dehydro-4-deoxy-D-glucarate. D-Galactarate <=> 5-Dehydro-4-deoxy-D-glucarate + H2O (R05608, EC 4.2.1.42). Catalysed by galactarate dehydratase: Varpa_1892.
L-Allothreonine <=> Glycine. L-Allothreonine <=> Glycine + Acetaldehyde (R06171, EC 4.1.2.48). Catalysed by threonine aldolase: Varpa_0631.
(R,R)-Tartaric acid <=> 2-Hydroxy-3-oxosuccinate. (R,R)-Tartaric acid + NAD+ <=> 2-Hydroxy-3-oxosuccinate + NADH + H+ (R06180, EC 1.1.1.93). Catalysed by tartrate dehydrogenase/decarboxylase / D-malate dehydrogenase: Varpa_0614, Varpa_1963, Varpa_4346, Varpa_5965.
1-(1-Alkenyl)-sn-glycero-3-phosphoethanolamine <=> O-1-Alk-1-enyl-2-acyl-sn-glycero-3-phosphoethanolamine. O-1-Alk-1-enyl-2-acyl-sn-glycero-3-phosphoethanolamine + H2O <=> 1-(1-Alkenyl)-sn-glycero-3-phosphoethanolamine + Carboxylate (R07379, EC 3.1.1.4). Catalysed by phospholipase A1/A2: Varpa_0738.
Anthracene <=> Anthracene-cis-1,2-dihydrodiol. Anthracene + Oxygen + NADH + H+ <=> Anthracene-cis-1,2-dihydrodiol + NAD+ (R07704, EC 1.14.12.12). Catalysed by naphthalene 1,2-dioxygenase ferredoxin component: Varpa_2937; naphthalene 1,2-dioxygenase ferredoxin reductase component: Varpa_2932.
4-Fluoromuconolactone <=> 2-Maleylacetate. 4-Fluoromuconolactone + H2O <=> 2-Maleylacetate + Hydrofluoric acid (R08121, EC 3.1.1.45). Catalysed by carboxymethylenebutenolidase: Varpa_1695, Varpa_2588, Varpa_4901, Varpa_5610.
Linamarin <=> Acetone cyanohydrin. Linamarin + H2O <=> Acetone cyanohydrin + beta-D-Glucose (R10040, EC 3.2.1.21). Catalysed by beta-glucosidase: Varpa_3557.
2-Dehydro-3-deoxy-L-fuconate <=> 2,4-Diketo-3-deoxy-L-fuconate. 2-Dehydro-3-deoxy-L-fuconate + NAD+ <=> 2,4-Diketo-3-deoxy-L-fuconate + NADH + H+ (R10690, EC 1.1.1.434). Catalysed by 2-dehydro-3-deoxy-L-fuconate 4-dehydrogenase: Varpa_0811, Varpa_1432.
(S)-2-Aminobutanoate <=> 2-Oxobutanoate. (S)-2-Aminobutanoate + 2-Oxoglutarate <=> 2-Oxobutanoate + L-Glutamate (R10991, EC 2.6.1.42). Catalysed by branched-chain amino acid aminotransferase: Varpa_0259.
(S)-2-Aminobutanoate <=> gamma-L-Glutamyl-L-2-aminobutyrate. ATP + L-Glutamate + (S)-2-Aminobutanoate <=> ADP + Orthophosphate + gamma-L-Glutamyl-L-2-aminobutyrate (R10993, EC 6.3.2.2). Catalysed by glutamate---cysteine ligase: Varpa_0450, Varpa_4191.
gamma-L-Glutamyl-L-2-aminobutyrate <=> Ophthalmate. ATP + gamma-L-Glutamyl-L-2-aminobutyrate + Glycine <=> ADP + Orthophosphate + Ophthalmate (R10994, EC 6.3.2.3). Catalysed by glutathione synthase: Varpa_0454.
H. pylori KDO2-lipid IVA <=> Stearoyl-KDO2-lipid IVA. Octadecanoyl-[acyl-carrier protein] + H. pylori KDO2-lipid IVA <=> Stearoyl-KDO2-lipid IVA + Acyl-carrier protein (R12193, EC 2.3.1.-). Catalysed by Kdo2-lipid IVA lauroyltransferase/acyltransferase: Varpa_1213, Varpa_1214.
Acyl-[acyl-carrier protein] <=> Acyl phosphate. Acyl-[acyl-carrier protein] + Orthophosphate <=> Acyl phosphate + Acyl-carrier protein (R12240, EC 2.3.1.274). Catalysed by phosphate acyltransferase: Varpa_1529.
Daidzin <=> Daidzein. Daidzin + H2O <=> Daidzein + beta-D-Glucose (R13051, EC 3.2.1.21). Catalysed by beta-glucosidase: Varpa_3557.
beta-L-Fucopyranose <=> L-Fucono-1,5-lactone. beta-L-Fucopyranose + NADP+ <=> L-Fucono-1,5-lactone + NADPH + H+ (R13105, EC 1.1.1.435). Catalysed by L-fucose dehydrogenase: Varpa_1438.
Acyl-[acyl-carrier protein] + Malonyl-[acyl-carrier protein] <=> 3-Oxoacyl-[acyl-carrier protein] + CO2 + Acyl-carrier protein (R02768, EC 2.3.1.179, 2.3.1.41). Catalysed by 3-oxoacyl-[acyl-carrier-protein] synthase I: Varpa_0268, Varpa_0576, Varpa_2237; 3-oxoacyl-[acyl-carrier-protein] synthase II: Varpa_0036, Varpa_1534, Varpa_2129.
1,3,4,6-Tetrachloro-1,4-cyclohexadiene + H2O <=> 2,4,5-Trichloro-2,5-cyclohexadiene-1-ol + Hydrochloric acid (R05369, EC 3.8.1.5). Catalysed by haloalkane dehalogenase: Varpa_2946.
2,4,5-Trichloro-2,5-cyclohexadiene-1-ol + H2O <=> 2,5-Dichloro-2,5-cyclohexadiene-1,4-diol + Hydrochloric acid (R05370, EC 3.8.1.5). Catalysed by haloalkane dehalogenase: Varpa_2946.

[Other genes on the map]
Varpa_1279: ubiquinol-cytochrome c reductase, iron-sulfur subunit [K00411; EC 7.1.1.8]
Varpa_1280: Cytochrome b/b6 domain [K00412]
Varpa_1281: cytochrome c1 [K00413]
Varpa_1381: fatty acid desaturase [K00507; EC 1.14.19.1]
Varpa_5514: ATP synthase F0, A subunit [K02108]
Varpa_5512: ATP synthase F0, B subunit [K02109]
Varpa_0386: ATP synthase F0, C subunit [K02110]
Varpa_5513: ATP synthase F0, C subunit [K02110]
Varpa_5510: ATP synthase F1, alpha subunit [K02111; EC 7.1.2.2, 7.2.2.1]
Varpa_5508: ATP synthase F1, beta subunit [K02112; EC 7.1.2.2, 7.2.2.1]
Varpa_5511: ATP synthase F1, delta subunit [K02113]
Varpa_5507: ATP synthase F1, epsilon subunit [K02114]
Varpa_5509: ATP synthase F1, gamma subunit [K02115]
Varpa_5051: cytochrome c oxidase assembly protein CtaG/Cox11 [K02258]
Varpa_5053: cytochrome c oxidase, subunit I [K02274; EC 7.1.1.9]
Varpa_5090: cytochrome c oxidase, subunit I [K02274; EC 7.1.1.9]
Varpa_3011: cytochrome c oxidase, subunit II [K02275; EC 7.1.1.9]
Varpa_5054: cytochrome c oxidase, subunit II [K02275; EC 7.1.1.9]
Varpa_5049: cytochrome c oxidase subunit III [K02276; EC 7.1.1.9]
Varpa_4713: cytochrome o ubiquinol oxidase, subunit III [K02299]
Varpa_4714: cytochrome o ubiquinol oxidase subunit IV [K02300]
Varpa_1083: RbsD or FucU transport [K02431; EC 5.1.3.29]
Varpa_0263: O-antigen polymerase [K02847; EC 2.4.99.26]
Varpa_0973: Peptidoglycan glycosyltransferase [K03587; EC 3.4.16.4]
Varpa_3532: Peptidoglycan glycosyltransferase [K03587; EC 3.4.16.4]
Varpa_0991: monofunctional biosynthetic peptidoglycan transglycosylase [K03814; EC 2.4.99.28]
Varpa_1917: Rieske (2Fe-2S) iron-sulfur domain [K03862; EC 1.14.13.82]
Varpa_1919: Oxidoreductase FAD-binding domain protein [K03863]
Varpa_4221: FAD-dependent pyridine nucleotide-disulfide oxidoreductase [K03885; EC 1.6.5.9]
Varpa_5079: FAD-dependent pyridine nucleotide-disulfide oxidoreductase [K03885; EC 1.6.5.9]
Varpa_0020: glycosyl transferase family 51 [K05366; EC 2.4.99.28, 3.4.16.4]
Varpa_0026: penicillin-binding protein, 1A family [K05366; EC 2.4.99.28, 3.4.16.4]
Varpa_1225: penicillin-binding protein, 1A family [K05366; EC 2.4.99.28, 3.4.16.4]
Varpa_1463: penicillin-binding protein 1C [K05367; EC 2.4.99.28]
Varpa_5981: penicillin-binding protein 1C [K05367; EC 2.4.99.28]
Varpa_0296: penicillin-binding protein 2 [K05515; EC 3.4.16.4]
Varpa_5600: Beta-lactamase [K07258; EC 3.4.16.4]
Varpa_5807: D-alanyl-D-alanine carboxypeptidase/D-alanyl-D-alanine-endopeptidase [K07259; EC 3.4.16.4, 3.4.21.-]
Varpa_3404: cytochrome c class I [K08738]
Varpa_3462: cytochrome c class I [K08738]
Varpa_3980: cytochrome c class I [K08738]
Varpa_4319: L-lysine 6-monooxygenase (NADPH) [K10531; EC 1.14.13.195, 1.14.13.196]
Varpa_3010: cytochrome c oxidase, subunit I [K15408; EC 7.1.1.9]

[Modules complete in this genome]
Valine/isoleucine biosynthesis, pyruvate => valine / 2-oxobutanoate => isoleucine (M00019)
Serine biosynthesis, glycerate-3P => serine (M00020)
Cysteine biosynthesis, serine => cysteine (M00021)
Shikimate pathway, phosphoenolpyruvate + erythrose-4P => chorismate (M00022)
Tryptophan biosynthesis, chorismate => tryptophan (M00023)
Phenylalanine biosynthesis, chorismate => phenylpyruvate => phenylalanine (M00024)
Tyrosine biosynthesis, chorismate => HPP => tyrosine (M00025)
Riboflavin biosynthesis, plants and bacteria, GTP => riboflavin/FMN/FAD (M00125)
Tetrahydrofolate biosynthesis, GTP => THF (M00126)
Histidine biosynthesis, PRPP => histidine (M00026)
Ornithine biosynthesis, glutamate => ornithine (M00028)
De novo purine biosynthesis, PRPP + glutamine => IMP (M00048)
Adenine ribonucleotide biosynthesis, IMP => ADP,ATP (M00049)
Guanine ribonucleotide biosynthesis, IMP => GDP,GTP (M00050)
Pyrimidine ribonucleotide biosynthesis, UMP => UDP/UTP,CDP/CTP (M00052)
Deoxyribonucleotide biosynthesis, ADP/GDP/CDP/UDP => dATP/dGTP/dCTP/dUTP (M00053)
beta-Oxidation, acyl-CoA synthesis (M00086)
CMP-KDO biosynthesis, ribulose-5P => CMP-KDO (M00063)
Tyrosine degradation, tyrosine => homogentisate (M00044)
Histidine degradation, histidine => N-formiminoglutamate => glutamate (M00045)
NADH:quinone oxidoreductase, prokaryotes (M00144)
Succinate dehydrogenase, prokaryotes (M00149)
Citrate cycle, first carbon oxidation, oxaloacetate => 2-oxoglutarate (M00010)
Citrate cycle, second carbon oxidation, 2-oxoglutarate => oxaloacetate (M00011)
Glyoxylate cycle (M00012)
Glycolysis, core module involving three-carbon compounds (M00002)
Gluconeogenesis, oxaloacetate => fructose-6P (M00003)
Pentose phosphate pathway (Pentose phosphate cycle) (M00004)
PRPP biosynthesis, ribose-5P => PRPP (M00005)
Pentose phosphate pathway, oxidative phase, glucose-6P => ribulose-5P (M00006)
Glycolysis (Embden-Meyerhof pathway), glucose => pyruvate (M00001)
NAD biosynthesis, aspartate => quinolinate => NAD (M00115)
Glutathione biosynthesis, glutamate => glutathione (M00118)
Pentose phosphate pathway, non-oxidative phase, fructose-6P => ribose-5P (M00007)
Entner-Doudoroff pathway, glucose-6P => glyceraldehyde-3P + pyruvate (M00008)
Citrate cycle (TCA cycle, Krebs cycle) (M00009)
Proline biosynthesis, glutamate => proline (M00015)
Lysine biosynthesis, succinyl-DAP pathway, aspartate => lysine (M00016)
Threonine biosynthesis, aspartate => homoserine => threonine (M00018)
Coenzyme A biosynthesis, pantothenate => CoA (M00120)
Heme biosynthesis, plants and bacteria, glutamate => heme (M00121)
Cobalamin biosynthesis, cobyrinate a,c-diamide => cobalamin (M00122)
Biotin biosynthesis, pimeloyl-ACP/CoA => biotin (M00123)
Assimilatory sulfate reduction, sulfate => H2S (M00176)
Cytochrome bc1 complex respiratory unit (M00151)
Cytochrome c oxidase, prokaryotes (M00155)
UDP-Glc biosynthesis, Glc => UDP-Glc (M00549)
Glycine cleavage system (M00621)
Cytochrome o ubiquinol oxidase (M00417)
Assimilatory nitrate reduction, nitrate => ammonia (M00531)
Trehalose biosynthesis, D-glucose-1P => trehalose (M00565)
Isoleucine biosynthesis, threonine => 2-oxobutanoate => isoleucine (M00570)
Pimeloyl-ACP biosynthesis, BioC-BioH pathway, malonyl-ACP => pimeloyl-ACP (M00572)
F-type ATPase, prokaryotes and chloroplasts (M00157)
Phosphate acetyltransferase-acetate kinase pathway, acetyl-CoA => acetate (M00579)
Leucine biosynthesis, 2-oxoisovalerate => 2-oxoisocaproate (M00432)
Fatty acid biosynthesis, initiation (M00082)
Fatty acid biosynthesis, elongation (M00083)
CAM (Crassulacean acid metabolism), dark (M00168)
Pyruvate oxidation, pyruvate => acetyl-CoA (M00307)
beta-Oxidation (M00087)
Phosphatidylethanolamine (PE) biosynthesis, PA => PS => PE (M00093)
Salicylate degradation, salicylate => gentisate (M00638)
Reductive pentose phosphate cycle (Calvin cycle) (M00165)
Arginine biosynthesis, ornithine => arginine (M00844)
Glycogen degradation, glycogen => glucose-6P (M00855)
dTDP-L-Rha biosynthesis, Glc-1P => dTDP-L-Rha (M00793)
Glycogen biosynthesis, glucose-1P => glycogen/starch (M00854)
Lipoic acid biosynthesis, plants and bacteria, octanoyl-ACP => dihydrolipoyl-E2/H (M00881)
Molybdenum cofactor biosynthesis, GTP => molybdenum cofactor (M00880)
Pyrimidine deoxyribonucleotide biosynthesis, UDP => dTTP (M00938)
Proline degradation, proline => glutamate (M00970)
Guanine ribonucleotide degradation, GMP => Urate (M00959)
UDP-GlcNAc biosynthesis, prokaryotes, Fru-6P => UDP-GlcNAc (M00909)
Adenine ribonucleotide degradation, AMP => Urate (M00958)
UDP-MurNAc biosynthesis, Fru-6P => UDP-MurNAc (M00995)
GDP-L-Fuc biosynthesis, GDP-Man => GDP-L-Fuc (M01016)
PreQ1 biosynthesis, GTP => 7-Aminomethyl-7-deazaguanine (M00988)
UDP-QuiNAc biosynthesis, UDP-GlcNAc => UDP-QuiNAc (M01009)
UDP-MurNAc biosynthesis, anhMurNAc => UDP-MurNAc (M00996)
UDP-Galf biosynthesis, UDP-Glc => UDP-Galf (M01004)
Methylcitrate cycle (M00982)
GDP-Man biosynthesis, Fru-6P => GDP-Man (M01000)
GDP-D-Rha biosynthesis, GDP-Man => GDP-D-Rha (M01018)

[Related pathways]
Glycolysis / Gluconeogenesis; Citrate cycle (TCA cycle); Pentose phosphate pathway; Pentose and glucuronate interconversions; Fructose and mannose metabolism; Galactose metabolism; Ascorbate and aldarate metabolism; Fatty acid biosynthesis; Fatty acid degradation; Steroid biosynthesis; Ubiquinone and other terpenoid-quinone biosynthesis; Oxidative phosphorylation; Arginine biosynthesis; Purine metabolism; Pyrimidine metabolism; Alanine, aspartate and glutamate metabolism; Glycine, serine and threonine metabolism; Monobactam biosynthesis; Cysteine and methionine metabolism; Valine, leucine and isoleucine degradation; Valine, leucine and isoleucine biosynthesis; Lysine biosynthesis; Lysine degradation; Penicillin and cephalosporin biosynthesis; Arginine and proline metabolism; Carbapenem biosynthesis; Histidine metabolism; Tyrosine metabolism; Phenylalanine metabolism; Chlorocyclohexane and chlorobenzene degradation; Benzoate degradation; Fluorobenzoate degradation; Tryptophan metabolism; Phenylalanine, tyrosine and tryptophan biosynthesis; Novobiocin biosynthesis; Phenazine biosynthesis; beta-Alanine metabolism; Taurine and hypotaurine metabolism; Phosphonate and phosphinate metabolism; Selenocompound metabolism; Cyanoamino acid metabolism; D-Amino acid metabolism; Glutathione metabolism; Starch and sucrose metabolism; Amino sugar and nucleotide sugar metabolism; Streptomycin biosynthesis; Polyketide sugar unit biosynthesis; Acarbose and validamycin biosynthesis; Lipopolysaccharide biosynthesis; O-Antigen nucleotide sugar biosynthesis; Exopolysaccharide biosynthesis; Peptidoglycan biosynthesis; Teichoic acid biosynthesis; Glycerolipid metabolism; Inositol phosphate metabolism; Glycerophospholipid metabolism; Ether lipid metabolism; alpha-Linolenic acid metabolism; Pyruvate metabolism; Dioxin degradation; Xylene degradation; Toluene degradation; Polycyclic aromatic hydrocarbon degradation; Chloroalkane and chloroalkene degradation; Naphthalene degradation; Aminobenzoate degradation; Glyoxylate and dicarboxylate metabolism; Nitrotoluene degradation; Propanoate metabolism; Ethylbenzene degradation; Styrene degradation; Butanoate metabolism; C5-Branched dibasic acid metabolism; One carbon pool by folate; Methane metabolism; Carbon fixation by Calvin cycle; Other carbon fixation pathways; Thiamine metabolism; Riboflavin metabolism; Vitamin B6 metabolism; Nicotinate and nicotinamide metabolism; Pantothenate and CoA biosynthesis; Biotin metabolism; Lipoic acid metabolism; Folate biosynthesis; Atrazine degradation; Porphyrin metabolism; Terpenoid backbone biosynthesis; Carotenoid biosynthesis; Pinene, camphor and geraniol degradation; Nitrogen metabolism; Sulfur metabolism; Caprolactam degradation; Degradation of flavonoids; Biosynthesis of various plant secondary metabolites; Biosynthesis of unsaturated fatty acids; Biosynthesis of siderophore group nonribosomal peptides
